# Cardiolipin Biosynthesis CL(i-15:0/i-16:0/18:2(9Z,11Z)/23:0) (PW545375)

Organism: Mus musculus
Category: Metabolic
Propagated by homology from PW465373

## Summary
Cardiolipin (CL) is an important component of the inner mitochondrial membrane where it constitutes about 20% of the total lipid composition. It is essential for the optimal function of numerous enzymes that are involved in mitochondrial energy metabolism (Wikipedia). Cardiolipin biosynthesis occurs mainly in the mitochondria, but there also exists an alternative synthesis route for CDP-diacylglycerol that takes place in the endoplasmic reticulum. This second route may supplement this pathway. All membrane-localized enzymes are coloured dark green in the image. First, dihydroxyacetone phosphate (or glycerone phosphate) from glycolysis is used by the cytosolic enzyme glycerol-3-phosphate dehydrogenase [NAD(+)] to synthesize sn-glycerol 3-phosphate. Second, the mitochondrial outer membrane enzyme glycerol-3-phosphate acyltransferase esterifies an acyl-group to the sn-1 position of sn-glycerol 3-phosphate to form 1-acyl-sn-glycerol 3-phosphate (lysophosphatidic acid or LPA). Third, the enzyme 1-acyl-sn-glycerol-3-phosphate acyltransferase converts LPA into phosphatidic acid (PA or 1,2-diacyl-sn-glycerol 3-phosphate) by esterifying an acyl-group to the sn-2 position of the glycerol backbone. PA is then transferred to the inner mitochondrial membrane to continue cardiolipin synthesis. Fourth, magnesium-dependent phosphatidate cytidylyltransferase catalyzes the conversion of PA into CDP-diacylglycerol. Fifth, CDP-diacylglycerol--glycerol-3-phosphate 3-phosphatidyltransferase synthesizes phosphatidylglycerophosphate (PGP). Sixth, phosphatidylglycerophosphatase and protein-tyrosine phosphatase dephosphorylates PGP to form phosphatidylglycerol (PG). Last, cardiolipin synthase catalyzes the synthesis of cardiolipin by transferring a phosphatidyl group from a second CDP-diacylglycerol to PG. It requires a divalent metal cation cofactor.

## Reactions among these elements
1. Dihydroxyacetone phosphate + NADH => Glycerol 3-phosphate + NAD; enzyme: Glycerol-3-phosphate dehydrogenase [NAD(+)], cytoplasmic (Gpd1)
2. Isopentadecanoyl-CoA + Glycerol 3-phosphate => Coenzyme A + LysoPA(i-15:0/0:0); enzyme: Glycerol-3-phosphate acyltransferase

## Proteins
Glycerol-3-phosphate dehydrogenase [NAD(+)], cytoplasmic (Gpd1, P13707); Glycerol-3-phosphate dehydrogenase [NAD(+)], cytoplasmic (Gpd1, Q5DTS5); 1-Acyl-sn-glycerol-3-phosphate acyltransferase epsilon (Agpat5, Q9D1E8); 1-acyl-sn-glycerol-3-phosphate acyltransferase epsilon (Agpat5, Q8CGN6); Phosphatidate cytidylyltransferase 2 (Cds2, Q99L43); Phosphatidate cytidylyltransferase 2 (Cds2, Q6NSU1); CDP-diacylglycerol--glycerol-3-phosphate 3-phosphatidyltransferase, mitochondrial (Pgs1, Q8BHF7); CDP-diacylglycerol--glycerol-3-phosphate 3-phosphatidyltransferase, mitochondrial (Pgs1, Q8R4R7); Phosphatidylglycerophosphatase and protein-tyrosine phosphatase 1 (Ptpmt1, Q66GT5); Phosphatidylglycerophosphatase and protein-tyrosine phosphatase 1 (Ptpmt1, Q9D622); Glycerol-3-phosphate acyltransferase; Cardiolipin synthase

## Genes in the diagram
Gpam, Crls1

## Metabolites
CDP-DG(i-15:0/i-16:0); Coenzyme A; Cytidine monophosphate; Cytidine triphosphate; Dihydroxyacetone phosphate; Glycerol 3-phosphate; Hydrogen Ion; Isohexadecanoyl-CoA; Isopentadecanoyl-CoA; LysoPA(i-15:0/0:0); NAD; NADH; PG(16:0/16:0); Phosphate; Pyrophosphate; Water